Escherichia_albertii_Metacyc (JunGeng/Microbiota-D3): adenosine nucleotides degradation I
Organism: Escherichia albertii
6 reactions and 7 genes.

1. IMP dehydrogenase;inosine-5'-monophosphate dehydrogenase;inosine 5'-monophosphate dehydrogenase, EC 1.1.1.205
   IMP + NAD+ + H2O ⇌ NADH + H+ + XMP  (system)
   Genes: guaB [WP_001299507.1]

2. xanthosine nucleosidase, EC 3.2.2.1
   H2O + xanthosine → D-Ribose + xanthine  (system)
   Genes: WP_044708065.1

3. xanthine:NAD+ oxidoreductase;xanthine dehydrogenase, EC 1.17.1.4
   NAD+ + H2O + xanthine ⇌ NADH + H+ + urate  (system)
   Genes: xdhB [WP_000459210.1] or WP_001016613.1 or WP_113623154.1

4. inosine-5'-phosphate nucleotidase;inosine-5'-phosphate phosphohydrolase;IMP 5'-nucleotidase;IMP phosphatase;inosine 5'-phosphate 5' nucleotidase, EC 3.1.3.99, 3.1.3.5
   IMP + H2O → inosine + phosphate  (system)
   Genes: yrfG [WP_002460031.1] or WP_044708643.1

5. inosine nucleosidase, EC 3.2.2.2
   inosine + H2O → D-Ribose + hypoxanthine  (system)
   Genes: WP_044708065.1

6. hypoxanthine hydroxylase;hypoxanthine dehydrogenase, EC 1.17.1.4
   hypoxanthine + NAD+ + H2O → NADH + H+ + xanthine  (system)
   Genes: xdhB [WP_000459210.1] or WP_001016613.1 or WP_113623154.1